A KEGG organism pathway
Organism: Bacillus anthracis Ames Ancestor (Prokaryotes > Bacteria > Bacilli > Bacillus)
Genes are placed on KEGG's reference pathway by orthology. The organism may not use every step.

Reaction sequence 1:
Step 1: UDP => dUDP. dUDP + Thioredoxin disulfide + H2O <=> Thioredoxin + UDP (R02018, EC 1.17.4.1). Catalysed by ribonucleoside-diphosphate reductase alpha chain: nrdE (GBAA_1371); ribonucleoside-diphosphate reductase beta chain: nrdF (GBAA_1372).
Step 2: dUDP <=> dUTP. ATP + dUDP <=> ADP + dUTP (R02331, EC 2.7.4.6). Catalysed by nucleoside-diphosphate kinase: GBAA_1536.
Step 3: dUTP => dUMP. dUTP + H2O <=> dUMP + Diphosphate (R02100, EC 3.6.1.23). Catalysed by dUTP diphosphatase: dut (GBAA_4112).
Step 4: dUMP => dTMP. dUMP + 5,10-Methylenetetrahydrofolate <=> Dihydrofolate + dTMP (R02101, EC 2.1.1.45). Catalysed by thymidylate synthase: thyA (GBAA_2236). Alternatively: 5,10-Methylenetetrahydrofolate + dUMP + NADPH + H+ <=> Tetrahydrofolate + dTMP + NADP+ (R06613, EC 2.1.1.148). Catalysed by thymidylate synthase (FAD): GBAA_3813.
Step 5: dTMP => dTDP. ATP + dTMP <=> ADP + dTDP (R02094, EC 2.7.4.9). Catalysed by dTMP kinase: tmk (GBAA_0027).
Step 6: dTDP <=> dTTP. ATP + dTDP <=> ADP + dTTP (R02093, EC 2.7.4.6). Catalysed by nucleoside-diphosphate kinase: GBAA_1536.

Reaction sequence 2:
Step 1: UMP <=> UDP. ATP + UMP <=> ADP + UDP (R00158, EC 2.7.4.22). Catalysed by uridylate kinase: pyrH1 (GBAA_1797), pyrH2 (GBAA_3963).
Step 2: UDP <=> UTP. ATP + UDP <=> ADP + UTP (R00156, EC 2.7.4.6). Catalysed by nucleoside-diphosphate kinase: GBAA_1536.
Step 3: UTP => CTP. ATP + UTP + Ammonia <=> ADP + Orthophosphate + CTP (R00571, EC 6.3.4.2). Catalysed by CTP synthase: pyrG (GBAA_5583). Alternatively: ATP + UTP + L-Glutamine + H2O <=> ADP + Orthophosphate + CTP + L-Glutamate (R00573, EC 6.3.4.2). Catalysed by CTP synthase: pyrG.
Step 4: CTP <=> CDP. ATP + CDP <=> ADP + CTP (R00570, EC 2.7.4.6). Catalysed by nucleoside-diphosphate kinase: GBAA_1536.

Reaction sequence 3:
Step 1: ADP => dADP. dADP + Thioredoxin disulfide + H2O <=> Thioredoxin + ADP (R02017, EC 1.17.4.1). Catalysed by ribonucleoside-diphosphate reductase alpha chain: nrdE; ribonucleoside-diphosphate reductase beta chain: nrdF.
Step 2: dADP => dATP. ATP + dADP <=> ADP + dATP (R01137, EC 2.7.4.6). Catalysed by nucleoside-diphosphate kinase: GBAA_1536.
Step 3: New starting compound: GDP => dGDP. dGDP + Thioredoxin disulfide + H2O <=> GDP + Thioredoxin (R02019, EC 1.17.4.1). Catalysed by ribonucleoside-diphosphate reductase alpha chain: nrdE; ribonucleoside-diphosphate reductase beta chain: nrdF.
Step 4: dGDP => dGTP. ATP + dGDP <=> ADP + dGTP (R01857, EC 2.7.4.6). Catalysed by nucleoside-diphosphate kinase: GBAA_1536.
Step 5: New starting compound: CDP => dCDP. dCDP + Thioredoxin disulfide + H2O <=> Thioredoxin + CDP (R02024, EC 1.17.4.1). Catalysed by ribonucleoside-diphosphate reductase alpha chain: nrdE; ribonucleoside-diphosphate reductase beta chain: nrdF.
Step 6: dCDP <=> dCTP. ATP + dCDP <=> ADP + dCTP (R02326, EC 2.7.4.6). Catalysed by nucleoside-diphosphate kinase: GBAA_1536.
Step 7: New starting compound: UDP => dUDP. Reaction R02018 (nrdE, nrdF), as in step 1 of reaction sequence 1.
Step 8: dUDP <=> dUTP. Reaction R02331 (GBAA_1536), as in step 2 of reaction sequence 1.

Reaction sequence 4:
Step 1: L-Glutamine => Carbamoyl phosphate. 2 ATP + L-Glutamine + HCO3- + H2O <=> 2 ADP + Orthophosphate + L-Glutamate + Carbamoyl phosphate (R00575, EC 6.3.5.5). Catalysed by carbamoyl-phosphate synthase large subunit: carB (GBAA_4025); carbamoyl-phosphate synthase small subunit: GBAA_4026.
Step 2: Carbamoyl phosphate => N-Carbamoyl-L-aspartate. Carbamoyl phosphate + L-Aspartate <=> Orthophosphate + N-Carbamoyl-L-aspartate (R01397, EC 2.1.3.2). Catalysed by aspartate carbamoyltransferase catalytic subunit: pyrB (GBAA_4028).
Step 3: N-Carbamoyl-L-aspartate <=> (S)-Dihydroorotate. (S)-Dihydroorotate + H2O <=> N-Carbamoyl-L-aspartate (R01993, EC 3.5.2.3). Catalysed by dihydroorotase: pyrC (GBAA_4027), GBAA_5100.
Step 4: (S)-Dihydroorotate <=> Orotate. (S)-Dihydroorotate + NAD+ <=> Orotate + H+ + NADH (R01869, EC 1.3.1.14). Catalysed by dihydroorotate dehydrogenase electron transfer subunit: pyrK (GBAA_4024); dihydroorotate dehydrogenase (NAD+) catalytic subunit: pyrD (GBAA_4023).
Step 5: Orotate + 5-Phospho-alpha-D-ribose 1-diphosphate <=> Orotidine 5'-phosphate. Orotidine 5'-phosphate + Diphosphate <=> Orotate + 5-Phospho-alpha-D-ribose 1-diphosphate (R01870, EC 2.4.2.10). Catalysed by orotate phosphoribosyltransferase: pyrE (GBAA_4021).
Step 6: Orotidine 5'-phosphate => UMP. Orotidine 5'-phosphate <=> UMP + CO2 (R00965, EC 4.1.1.23). Catalysed by orotidine-5'-phosphate decarboxylase: pyrF (GBAA_4022).

Further reactions:
Uracil => UMP. UMP + Diphosphate <=> Uracil + 5-Phospho-alpha-D-ribose 1-diphosphate (R00966, EC 2.4.2.9). Catalysed by uracil phosphoribosyltransferase: upp (GBAA_5557); pyrimidine operon attenuation protein / uracil phosphoribosyltransferase: pyrR (GBAA_4030).
UMP => Uridine. UMP + H2O <=> Uridine + Orthophosphate (R00963, EC 3.1.3.5). Catalysed by 5'-nucleotidase: GBAA_4322; 5'-nucleotidase / UDP-sugar diphosphatase: GBAA_3162.
Uridine => UMP. ATP + Uridine <=> ADP + UMP (R00964, EC 2.7.1.48). Catalysed by uridine kinase: GBAA_3070, udk (GBAA_4608), GBAA_3009.
Uridine => UMP. UTP + Uridine <=> UDP + UMP (R00967). Catalysed by uridine kinase: GBAA_3070, udk, GBAA_3009.
Uridine => UMP. GTP + Uridine <=> GDP + UMP (R00968, EC 2.7.1.48). Catalysed by uridine kinase: GBAA_3070, udk, GBAA_3009.
Uridine => UMP. ITP + Uridine <=> IDP + UMP (R00970). Catalysed by uridine kinase: GBAA_3070, udk, GBAA_3009.
Uridine <=> Uracil. Uridine + Orthophosphate <=> Uracil + alpha-D-Ribose 1-phosphate (R01876, EC 2.4.2.2). Catalysed by pyrimidine-nucleoside phosphorylase: pyn1 (GBAA_1894), pyn2 (GBAA_4307).
Uridine => UMP. dGTP + Uridine <=> dGDP + UMP (R01880). Catalysed by uridine kinase: GBAA_3070, udk, GBAA_3009.
Uridine => UMP. dTTP + Uridine <=> dTDP + UMP (R02097). Catalysed by uridine kinase: GBAA_3070, udk, GBAA_3009.
Uridine => UMP. dCTP + Uridine <=> dCDP + UMP (R02327). Catalysed by uridine kinase: GBAA_3070, udk, GBAA_3009.
Uridine => UMP. dUTP + Uridine <=> dUDP + UMP (R02332). Catalysed by uridine kinase: GBAA_3070, udk, GBAA_3009.
dUMP => dUDP. ATP + dUMP <=> ADP + dUDP (R02098, EC 2.7.4.9). Catalysed by dTMP kinase: tmk.
dUMP => Deoxyuridine. dUMP + H2O <=> Deoxyuridine + Orthophosphate (R02102, EC 3.1.3.5). Catalysed by 5'-nucleotidase: GBAA_4322; 5'-nucleotidase / UDP-sugar diphosphatase: GBAA_3162.
Deoxyuridine => dUMP. ATP + Deoxyuridine <=> ADP + dUMP (R02099, EC 2.7.1.21). Catalysed by thymidine kinase: tdk (GBAA_5573).
Deoxyuridine <=> Uracil. Deoxyuridine + Orthophosphate <=> Uracil + 2-Deoxy-D-ribose 1-phosphate (R02484, EC 2.4.2.2). Catalysed by pyrimidine-nucleoside phosphorylase: pyn1, pyn2.
dTMP => Thymidine. dTMP + H2O <=> Thymidine + Orthophosphate (R01569, EC 3.1.3.5). Catalysed by 5'-nucleotidase: GBAA_4322; 5'-nucleotidase / UDP-sugar diphosphatase: GBAA_3162.
Thymidine => dTMP. ATP + Thymidine <=> ADP + dTMP (R01567, EC 2.7.1.21). Catalysed by thymidine kinase: tdk.
Thymidine <=> Thymine + 2-Deoxy-D-ribose 1-phosphate. Thymidine + Orthophosphate <=> Thymine + 2-Deoxy-D-ribose 1-phosphate (R01570, EC 2.4.2.2). Catalysed by pyrimidine-nucleoside phosphorylase: pyn1, pyn2.
dTTP => dTMP. dTTP + H2O <=> dTMP + Diphosphate (R11323, EC 3.6.1.-). Catalysed by nucleoside triphosphate pyrophosphatase: maF (GBAA_4686).
UTP => UMP. UTP + H2O <=> UMP + Diphosphate (R00662, EC 3.6.1.-). Catalysed by nucleoside triphosphate pyrophosphatase: maF.
UTP => dUTP. UTP + Formate <=> dUTP + CO2 + H2O (R11635, EC 1.1.98.6). Catalysed by ribonucleoside-triphosphate reductase (formate): GBAA_3663.
CTP => CMP. CTP + H2O <=> CMP + Diphosphate (R00515, EC 3.6.1.-). Catalysed by nucleoside triphosphate pyrophosphatase: maF.
Cytosine <=> Cytidine. Cytidine + Orthophosphate <=> Cytosine + alpha-D-Ribose 1-phosphate (R02296, EC 2.4.2.2). Catalysed by pyrimidine-nucleoside phosphorylase: pyn1, pyn2.
Cytidine => CMP. ATP + Cytidine <=> ADP + CMP (R00513, EC 2.7.1.48). Catalysed by uridine kinase: GBAA_3070, udk, GBAA_3009.
CMP => Cytidine. CMP + H2O <=> Cytidine + Orthophosphate (R00511, EC 3.1.3.5). Catalysed by 5'-nucleotidase: GBAA_4322; 5'-nucleotidase / UDP-sugar diphosphatase: GBAA_3162.
Cytidine => CMP. UTP + Cytidine <=> UDP + CMP (R00516). Catalysed by uridine kinase: GBAA_3070, udk, GBAA_3009.
CMP <=> CDP. ATP + CMP <=> ADP + CDP (R00512, EC 2.7.4.25). Catalysed by CMP/dCMP kinase: cmk (GBAA_1518).
dCMP => dUMP. dCMP + H2O <=> dUMP + Ammonia (R01663, EC 3.5.4.12). Catalysed by dCMP deaminase: comEB (GBAA_4552).
dCMP => Deoxycytidine. dCMP + H2O <=> Deoxycytidine + Orthophosphate (R01664, EC 3.1.3.5). Catalysed by 5'-nucleotidase: GBAA_4322; 5'-nucleotidase / UDP-sugar diphosphatase: GBAA_3162.
Deoxycytidine => dCMP. ATP + Deoxycytidine <=> ADP + dCMP (R01666, EC 2.7.1.74). Catalysed by deoxyadenosine/deoxycytidine kinase: GBAA_0014.
dCMP <=> dCDP. ATP + dCMP <=> ADP + dCDP (R01665, EC 2.7.4.25). Catalysed by CMP/dCMP kinase: cmk.
2'-Deoxy-5-hydroxymethylcytidine-5'-diphosphate => 2'-Deoxy-5-hydroxymethylcytidine-5'-triphosphate. 2'-Deoxy-5-hydroxymethylcytidine-5'-diphosphate + ATP <=> 2'-Deoxy-5-hydroxymethylcytidine-5'-triphosphate + ADP (R00139, EC 2.7.4.6). Catalysed by nucleoside-diphosphate kinase: GBAA_1536.
Deoxycytidine => Deoxyuridine. Deoxycytidine + H2O <=> Deoxyuridine + Ammonia (R02485, EC 3.5.4.5). Catalysed by cytidine deaminase: GBAA_2855, cdd1 (GBAA_1895), cdd2 (GBAA_4525), GBAA_3696.
Cytidine => CMP. GTP + Cytidine <=> GDP + CMP (R00517, EC 2.7.1.48). Catalysed by uridine kinase: GBAA_3070, udk, GBAA_3009.
Cytidine => CMP. dATP + Cytidine <=> dADP + CMP (R01548). Catalysed by uridine kinase: GBAA_3070, udk, GBAA_3009.
Cytidine => Uridine. Cytidine + H2O <=> Uridine + Ammonia (R01878, EC 3.5.4.5). Catalysed by cytidine deaminase: GBAA_2855, cdd1, cdd2, GBAA_3696.
Cytidine => CMP. dGTP + Cytidine <=> dGDP + CMP (R02091). Catalysed by uridine kinase: GBAA_3070, udk, GBAA_3009.
Cytidine => CMP. dCTP + Cytidine <=> dCDP + CMP (R02371). Catalysed by uridine kinase: GBAA_3070, udk, GBAA_3009.
Cytidine => CMP. dUTP + Cytidine <=> dUDP + CMP (R02372). Catalysed by uridine kinase: GBAA_3070, udk, GBAA_3009.
CTP => dCTP. CTP + Formate <=> dCTP + CO2 + H2O (R11636, EC 1.1.98.6). Catalysed by ribonucleoside-triphosphate reductase (formate): GBAA_3663.
2',3'-Cyclic UMP => 3'-UMP. 2',3'-Cyclic UMP + H2O <=> 3'-UMP (R03538, EC 3.1.4.16). Catalysed by 2',3'-cyclic-nucleotide 2'-phosphodiesterase / 3'-nucleotidase: cpdB (GBAA_4346); 2',3'-cyclic-nucleotide 2'-phosphodiesterase: GBAA_3913.
3'-UMP => Uridine. 3'-UMP + H2O <=> Uridine + Orthophosphate (R01877, EC 3.1.3.6). Catalysed by 2',3'-cyclic-nucleotide 2'-phosphodiesterase / 3'-nucleotidase: cpdB.
2',3'-Cyclic CMP => 3'-CMP. 2',3'-Cyclic CMP + H2O <=> 3'-CMP (R03929, EC 3.1.4.16). Catalysed by 2',3'-cyclic-nucleotide 2'-phosphodiesterase / 3'-nucleotidase: cpdB; 2',3'-cyclic-nucleotide 2'-phosphodiesterase: GBAA_3913.
3'-CMP => Cytidine. 3'-CMP + H2O <=> Cytidine + Orthophosphate (R02370, EC 3.1.3.6). Catalysed by 2',3'-cyclic-nucleotide 2'-phosphodiesterase / 3'-nucleotidase: cpdB.

This pathway is Pyrimidine metabolism - Bacillus anthracis Ames Ancestor.
KEGG pathway bar00240
Class: Metabolism > Nucleotide metabolism

Modules complete in this genome:
Pyrimidine ribonucleotide biosynthesis, UMP => UDP/UTP,CDP/CTP (M00052)
Deoxyribonucleotide biosynthesis, ADP/GDP/CDP/UDP => dATP/dGTP/dCTP/dUTP (M00053)
Pyrimidine deoxyribonucleotide biosynthesis, UDP => dTTP (M00938)
